Zeatin biosynthesis in Enterococcus faecalis ATCC 10100
Subsystem of AGORA2 Enterococcus faecalis ATCC 10100, a genome-scale metabolic model of Enterococcus faecalis ATCC 10100, version 2.01. It holds 3 reactions and 3 genes.

1. 2-Isopentenyl-diphosphate:ATP delta2-isopentenyltransferase
   ATP + Dimethylallyl diphosphate + H+ ⇌ Isopentenyladenosine-5-triphosphate + Diphosphate  (cytosol)
   Genes: WOW_RS17890 or WP_002387594.1

2. O-Acetyl-L-serine acetate-lyase (adding N6-substituted adenine)
   O-Acetyl-L-serine + trans-Zeatin ⇌ Acetate + H+ + Lupinate  (cytosol)
   Genes: WP_002363948.1

3. 2-Isopentenyl-diphosphate:ADP delta2-isopentenyltransferase
   ADP + Dimethylallyl diphosphate + H+ ⇌ Isopnetenyladenosine-5-diphosphate + Diphosphate  (cytosol)
   Genes: WOW_RS17890 or WP_002387594.1